One subsystem of AGORA2 Aeromonas media WS, a genome-scale metabolic model of Aeromonas media WS, version 2.01: 11 reactions and 11 genes.

reaction | equation | compartment | EC | gene rule | PMID
(R)-3-Hydroxybutanoyl-CoA:NADP+ oxidoreductase | (R)-3-hydroxybutanoyl-CoA(4-) + NADP+ <=> Acetoacetyl-CoA + H+ + NADPH | cytosol | - | g.239700.CDS.4174 or g.239700.CDS.4174 | -
Formate Dehydrogenase | Formate + NAD+ => CO2 + NADH | cytosol | 1.2.1.2 | g.239700.CDS.3054 or g.239700.CDS.3142 | -
Glyoxylate synthase, reversible | CoA + H+ + L-malate <=> Acetyl-CoA + glyoxylate + H2O | cytosol | 2.3.3.9 | 1208104.3.703_44.peg | -
Glyoxylate Oxidase | glyoxylate + H2O + NAD+ => 2 H+ + NADH + oxalate(2-) | cytosol | - | g.239700.CDS.2279 or g.239700.CDS.1646 or g.239700.CDS.851 | -
Glycerate Kinase | ATP + D-glycerate => D-Glycerate 2-phosphate + ADP + H+ | cytosol | 2.7.1.165, 2.7.1.31 | g.239700.CDS.101 | -
hydroxypyruvate isomerase | 3-hydroxypyruvate <=> 2-Hydroxy-3-oxopropanoate | cytosol | 5.3.1.22 | g.239700.CDS.3009 | -
Phosphoglycolate Phosphatase | 2-phosphonatoglycolate(3-) + H2O => glycolate + phosphate | cytosol | 3.1.3.18 | g.239700.CDS.3750 | -
Glycolate oxidase | glycolate + O2 => glyoxylate + Hydrogen peroxide | cytosol | 1.1.3.15 | g.239700.CDS.1549 and unknown gene | -
Glycolate oxidase | glycolate + Ubiquinone-8 => glyoxylate + Ubiquinol-8 | cytosol | 1.1.3.15 | unknown genes and g.239700.CDS.1549 | -
Glycolate oxidase | glycolate + Menaquinone 8 => glyoxylate + Menaquinol 8 | cytosol | 1.1.3.15 | g.239700.CDS.1549 and unknown genes | -
Glycolate oxidase | 2-Demethylmenaquinone 8 + glycolate => 2-Demethylmenaquinol 8 + glyoxylate | cytosol | 1.1.3.15 | unknown genes and g.239700.CDS.1549 | -

Genes: g.239700.CDS.4174, g.239700.CDS.3054, g.239700.CDS.3142, g.239700.CDS.2279, g.239700.CDS.1646, g.239700.CDS.851, 1208104.3.703_44.peg, g.239700.CDS.101, g.239700.CDS.1549, g.239700.CDS.3009, g.239700.CDS.3750

Subsystem: Glyoxylate and dicarboxylate metabolism